Lysine metabolism in Veillonella atypica ACS 049 V Sch6
Subsystem of AGORA2 Veillonella atypica ACS 049 V Sch6, a genome-scale metabolic model of Veillonella atypica ACS 049 V Sch6, version 2.01. It holds 8 reactions and 9 genes.

1. 4-hydroxy-tetrahydrodipicolinate synthase (4HTHDS)
   L-Aspartate 4-semialdehyde + Pyruvate <-> 4-hydroxy-tetrahydrodipicolinate + H2O + H+  (cytosol)
   Genes: 866776.4.1629.peg

2. 4-hydroxy-tetrahydrodipicolinate reductase (4HTHDR)
   4-hydroxy-tetrahydrodipicolinate + H+ + NADH <-> H2O + NAD+ + 2,3,4,5-Tetrahydrodipicolinate  (cytosol)
   Genes: 866776.4.1631.peg

3. Lysine biosynthesis AAA pathway 2/AcetylCoA to Lysine (ACCOALYS2)
   N2-Acetyl-L-aminoadipyl-delta-phosphate + NADPH -> N2-Acetyl-L-aminoadipate semialdehyde + NADP+ + phosphate  (cytosol)
   Genes: g.3463.peg.697

4. N-acetyl-L,L-diaminopimelate deacetylase (DAPDA), EC 3.5.1.47
   H2O + N6-Acetyl-LL-2,6-diaminoheptanedioate <-> LL-2,6-Diaminoheptanedioate + Acetate  (cytosol)
   Genes: 866776.4.937_17.peg

5. diaminopimelate epimerase (DAPE), EC 5.1.1.7
   LL-2,6-Diaminoheptanedioate <-> meso-2,6-Diaminoheptanedioate  (cytosol)
   Genes: 866776.4.938.peg

6. diaminopimelate decarboxylase (DAPDC), EC 4.1.1.20
   meso-2,6-Diaminoheptanedioate + H+ -> CO2 + L-lysine  (cytosol)
   Genes: 866776.4.312_21.peg or 866776.4.704_22.peg

7. lysine decarboxylase (LYSDC), EC 4.1.1.18
   H+ + L-lysine -> 1,5-Diaminopentane + CO2  (cytosol)
   Genes: g.3463.peg.719

8. L-2-Amino-6-oxopimelate conversion to 2,3,4,5-Tetrahydrodipicolinate (spontaneous) (L2A6ODs)
   L-2-Amino-6-oxopimelate -> H2O + H+ + 2,3,4,5-Tetrahydrodipicolinate  (cytosol)
   Genes: 866776.4.940_12.peg

Genes: 866776.4.1631.peg, 866776.4.1629.peg, g.3463.peg.697, 866776.4.937_17.peg, 866776.4.312_21.peg, 866776.4.704_22.peg, 866776.4.938.peg, 866776.4.940_12.peg, g.3463.peg.719